Clostridioides_4 (cgj-tang/MAMBO_MCMC_run): Amino sugar and nucleotide sugar metabolism
Organism: Clostridioides difficile BI1
16 reactions and 15 genes.
The model file names no subsystems; reactions are grouped by the subsystem or pathway that their identifiers have in BiGG, VMH, KEGG or MetaCyc, so a group may be only a fragment of its pathway.

1. N Acetylneuraminate pyruvate lyase N acetyl D mannosamine forming (rxn01322_c0), EC 2.7.1.59, 4.1.3.3, 4.2.1.66
   Neu5Ac <-> Pyruvate + N-Acetyl-D-mannosamine  (cytosol_0)
   Genes: (fig|699034.5.peg.2238) or (fig|699034.5.peg.2238)

2. ATP:N-acyl-D-mannosamine 6-phosphotransferase (rxn01951_c0), EC 2.7.1.60
   ATP + N-Acetyl-D-mannosamine <-> ADP + H+ + N-Acetylmannosamine 6-phosphate  (cytosol_0)
   Genes: fig|699034.5.peg.2234

3. N-Acetyl-D-glucosamine 6-phosphate 2-epimerase (rxn01506_c0), EC 5.1.3.9
   N-Acetyl-D-glucosamine 6-phosphate <-> N-Acetylmannosamine 6-phosphate  (cytosol_0)
   Genes: fig|699034.5.peg.2239

4. CDP-3,6-dideoxy-D-glucose 2-epimerase (rxn02975_c0), EC 5.1.3.10
   CDPparatose <-> CDPtyvelose  (cytosol_0)
   Genes: fig|699034.5.peg.961

5. N-Acetyl-D-glucosamine 1-phosphate 1,6-phosphomutase (rxn01505_c0), EC 5.4.2.3
   N-Acetyl-D-glucosamine 6-phosphate <-> N-Acetyl-D-glucosamine1-phosphate  (cytosol_0)
   Genes: fig|699034.5.peg.1140

6. UTP:N-acetyl-alpha-D-glucosamine-1-phosphate uridylyltransferase (rxn00293_c0), EC 2.7.7.23
   UTP + N-Acetyl-D-glucosamine1-phosphate <-> PPi + UDP-N-acetylglucosamine  (cytosol_0)
   Genes: ((fig|699034.5.peg.3535) and (fig|699034.5.peg.3535)) or (fig|699034.5.peg.878)

7. UDP-N-acetyl-D-glucosamine 2-epimerase (rxn00292_c0), EC 3.2.1.183, 5.1.3.14
   H2O + UDP-N-acetylglucosamine -> UDP + N-Acetyl-D-mannosamine  (cytosol_0)
   Genes: fig|699034.5.peg.961

8. UDP-N-acetyl-D-glucosamine 4-epimerase (rxn00295_c0), EC 5.1.3.2, 5.1.3.7
   UDP-N-acetylglucosamine <-> UDP-N-acetyl-D-galactosamine  (cytosol_0)
   Genes: fig|699034.5.peg.2721

9. UDP-N-acetyl-D-glucosamine 2-epimerase (rxn00297_c0), EC 5.1.3.14
   UDP-N-acetylglucosamine <-> UDP-N-acetyl-D-mannosamine  (cytosol_0)
   Genes: fig|699034.5.peg.961

10. Phosphoenolpyruvate UDP N acetyl D glucosamine 1 carboxyvinyl transferase (rxn00461_c0), EC 2.5.1.7
   UDP-N-acetylglucosamine + Phosphoenolpyruvate <-> Phosphate + UDP-N-acetylglucosamine enolpyruvate  (cytosol_0)
   Genes: fig|699034.5.peg.142

11. UDP-N-acetylmuramate:NADP+ oxidoreductase (rxn02285_c0), EC 1.1.1.158, 1.3.1.98
   NADP + UDP-MurNAc <-> NADPH + H+ + UDP-N-acetylglucosamine enolpyruvate  (cytosol_0)
   Genes: fig|699034.5.peg.3397

12. N-Acetyl-D-glucosamine-6-phosphate amidohydrolase (rxn01484_c0), EC 3.5.1.25
   H2O + N-Acetyl-D-glucosamine 6-phosphate <-> Acetate + D-Glucosamine phosphate  (cytosol_0)
   Genes: (fig|699034.5.peg.3450) or (fig|699034.5.peg.936)

13. D glucosamine 6 phosphate aminohydrolase ketol isomerizing (rxn00552_c0), EC 3.5.99.6
   H2O + D-Glucosamine phosphate -> NH3 + D-fructose-6-phosphate  (cytosol_0)
   Genes: fig|699034.5.peg.937

14. D-Glucosamine 1-phosphate 1,6-phosphomutase (rxn01485_c0), EC 5.4.2.10
   D-Glucosamine1-phosphate <-> D-Glucosamine phosphate  (cytosol_0)
   Genes: fig|699034.5.peg.138

15. Acetyl-CoA:D-glucosamine-1-phosphate N-acetyltransferase (rxn03638_c0), EC 2.3.1.157
   Acetyl-CoA + D-Glucosamine1-phosphate -> CoA + H+ + N-Acetyl-D-glucosamine1-phosphate  (cytosol_0)
   Genes: (fig|699034.5.peg.3535) and (fig|699034.5.peg.3535)

16. ATP:D-galacturonate 1-phosphotransferase (rxn01455_c0), EC 2.7.1.44
   ATP + D-Galacturonate <-> ADP + H+ + D-Galacturonate 1-phosphate  (cytosol_0)
   Genes: fig|699034.5.peg.522

Genes: fig|699034.5.peg.2238, fig|699034.5.peg.961, fig|699034.5.peg.2721, fig|699034.5.peg.1140, fig|699034.5.peg.3450, fig|699034.5.peg.936, fig|699034.5.peg.2234, fig|699034.5.peg.937, fig|699034.5.peg.2239, fig|699034.5.peg.3397, fig|699034.5.peg.142, fig|699034.5.peg.3535, fig|699034.5.peg.522, fig|699034.5.peg.138, fig|699034.5.peg.878